# Cardiolipin Biosynthesis CL(i-13:0/i-13:0/i-18:0/i-18:0) (SMP0057434, PW058355)

Organism: Homo sapiens
Category: Disease

## Steps
1. NADH + Dihydroxyacetone phosphate + Hydrogen Ion => NAD + Glycerol 3-phosphate; catalysed by Glycerol-3-phosphate dehydrogenase [NAD(+)], cytoplasmic (GPD1)
2. Isotridecanoyl-CoA + Glycerol 3-phosphate => Coenzyme A + LPA(i-13:0/0:0); catalysed by Glycerol-3-phosphate acyltransferase 1, mitochondrial (GPAM)
3. LPA(i-13:0/0:0) + Isotridecanoyl-CoA => Coenzyme A + PA(i-13:0/i-13:0); catalysed by 1-acyl-sn-glycerol-3-phosphate acyltransferase epsilon (AGPAT5)
4. Cytidine triphosphate + PA(i-13:0/i-13:0) => CDP-DG(i-13:0/i-13:0) + Pyrophosphate; catalysed by Phosphatidate cytidylyltransferase 2 (CDS2); EC 2.7.7.41
5. CDP-DG(i-13:0/i-13:0) + Glycerol 3-phosphate => Cytidine monophosphate + PGP(i-13:0/i-13:0); catalysed by CDP-diacylglycerol--glycerol-3-phosphate 3-phosphatidyltransferase, mitochondrial (PGS1); EC 2.7.8.5
6. Water + PGP(i-13:0/i-13:0) => Phosphate + PG(i-13:0/i-13:0); catalysed by Phosphatidylglycerophosphatase and protein-tyrosine phosphatase 1 (PTPMT1)
7. CDP-DG(i-18:0/i-18:0) + PG(i-13:0/i-13:0) => Cytidine monophosphate + CL(i-13:0/i-13:0/i-18:0/i-18:0); catalysed by Cardiolipin synthase (CRLS1)

## Linked pathways
Glycolysis via Dihydroxyacetone phosphate

## Proteins
Phosphatidate cytidylyltransferase 2 (CDS2, O95674); Cardiolipin synthase (CRLS1, Q9UJA2); CDP-diacylglycerol--glycerol-3-phosphate 3-phosphatidyltransferase, mitochondrial (PGS1, Q32NB8); Glycerol-3-phosphate acyltransferase 1, mitochondrial (GPAM, Q9HCL2); Glycerol-3-phosphate dehydrogenase [NAD(+)], cytoplasmic (GPD1, P21695); Phosphatidylglycerophosphatase and protein-tyrosine phosphatase 1 (PTPMT1, Q8WUK0); 1-acyl-sn-glycerol-3-phosphate acyltransferase epsilon (AGPAT5, Q9NUQ2)

## Metabolites
CDP-DG(i-13:0/i-13:0); CDP-DG(i-18:0/i-18:0); CL(i-13:0/i-13:0/i-18:0/i-18:0); Coenzyme A; Cytidine monophosphate; Cytidine triphosphate; Dihydroxyacetone phosphate; Glycerol 3-phosphate; Hydrogen Ion; Isotridecanoyl-CoA; LPA(i-13:0/0:0); NAD; NADH; PA(i-13:0/i-13:0); PG(i-13:0/i-13:0); PGP(i-13:0/i-13:0); Phosphate; Pyrophosphate; Water

## Summary
Cardiolipin (CL) is an important component of the inner mitochondrial membrane where it constitutes about 20% of the total lipid composition. It is essential for the optimal function of numerous enzymes that are involved in mitochondrial energy metabolism. (Wikipedia) Cardiolipin biosynthesis occurs mainly in the mitochondria, but there also exists an alternative synthesis route for CDP-diacylglycerol that takes place in the endoplasmic reticulum. This second route may supplement this pathway. All membrane-localized enzymes are coloured dark green in the image. First, dihydroxyacetone phosphate (or glycerone phosphate) from glycolysis is used by the cytosolic enzyme glycerol-3-phosphate dehydrogenase [NAD(+)] to synthesize sn-glycerol 3-phosphate. Second, the mitochondrial outer membrane enzyme glycerol-3-phosphate acyltransferase esterifies an acyl-group to the sn-1 position of sn-glycerol 3-phosphate to form 1-acyl-sn-glycerol 3-phosphate (lysophosphatidic acid or LPA). Third, the enzyme 1-acyl-sn-glycerol-3-phosphate acyltransferase converts LPA into phosphatidic acid (PA or 1,2-diacyl-sn-glycerol 3-phosphate) by esterifying an acyl-group to the sn-2 position of the glycerol backbone. PA is then transferred to the inner mitochondrial membrane to continue cardiolipin synthesis. Fourth, magnesium-dependent phosphatidate cytidylyltransferase catalyzes the conversion of PA into CDP-diacylglycerol. Fifth, CDP-diacylglycerol--glycerol-3-phosphate 3-phosphatidyltransferase synthesizes phosphatidylglycerophosphate (PGP). Sixth, phosphatidylglycerophosphatase and protein-tyrosine phosphatase dephosphorylates PGP to form phosphatidylglycerol (PG). Last, cardiolipin synthase catalyzes the synthesis of cardiolipin by transferring a phosphatidyl group from a second CDP-diacylglycerol to PG. It requires a divalent metal cation cofactor. Newly synthesized cardiolipins undergo remodeling, a process carried out by the enzyme tafazzin. A mutated tafazzin gene disrupts this post-synthetic remodeling and causes Barth syndrome (BTHS), an X-linked human disease (PMID: 16973164). BTHS patients seem to lack acyl specificity and consequently, many potential cardiolipin species can exist (PMID: 16226238).

## References
PMID 16678169, PMID 21173190, PMID 22409430, PMID 18238778, PMID 16460752, PMID 24549054, PMID 7772607, PMID 14702039, PMID 17974005